One subsystem of SRR9220282.asm1 (Gibbons-Lab/2021_microbiome_course_data), a genome-scale metabolic model of an organism or community that the file does not name: 8 reactions and 1 gene.
The model file names no subsystems; reactions are grouped by the subsystem or pathway that their identifiers have in BiGG, VMH, KEGG or MetaCyc, so a group may be only a fragment of its pathway.

reaction | equation | compartment | EC | gene rule | PMID
4 Aminobenzoate mitochondrial transport via diffusion | 4-Aminobenzoate [cytosol] <=> 4-Aminobenzoate [extracellular space] | several | - | - | -
Acetamide transport, extracellular | Acetamide [extracellular space] => Acetamide [cytosol] | several | - | - | -
Release of biotin across the basolatral membrane | Biotin [cytosol] <=> Biotin [extracellular space] | several | - | k141_39_114 | -
DH23t | 2,3-Dihydroxybenzoate [cytosol] + H+ [cytosol] => 2,3-dihydroxybenzoate [extracellular space] | several | - | - | -
HAMt | Hydroxylamine [extracellular space] => Hydroxylamine [cytosol] | several | - | - | -
IBTOLt | Isobutanol [cytosol] => Isobutanol [extracellular space] | several | - | - | -
Thiamine transprot (passive - red blood cell) | Thiamin [extracellular space] <=> Thiamin [cytosol] | several | - | - | -
TMAMt | Trimethylamine [extracellular space] <=> Trimethylamine [cytosol] | several | - | - | -

Subsystem: Transport of unknown mechanism